AGORA2 Escherichia coli P0301867 13, a genome-scale metabolic model of Escherichia coli P0301867 13: subsystems with one or two reactions

Carbon fixation pathways in prokaryotes
- 3-hydroxypropanoyl-CoA(4-) <=> Water + acryloyl-CoA(4-) in the cytosol. 3-Hydroxypropionyl-CoA hydro-lyase, encoded by ECP030186713_RS22050 or ECP030186713_RS13385.

Benzoate degradation
- Coenzyme A + 3-Oxoadipyl-CoA => Acetyl-CoA + Succinyl-CoA in the cytosol. 3-oxoadipyl-CoA thiolase (EC 2.3.1.174), no gene assigned.

Beta-alanine metabolism
- 4-Aminobutanal + Water + Nicotinamide adenine dinucleotide => 4-Aminobutanoate + 2 proton + Nicotinamide adenine dinucleotide - reduced in the cytosol. Aminobutyraldehyde Dehydrogenase (EC 1.2.1.-, 1.2.1.19, 1.2.1.3), encoded by ECP030186713_RS08450.
- L-aspartate + proton => beta-alanine + Carbon dioxide in the cytosol. Aspartate 1-Decarboxylase (EC 4.1.1.11, 4.1.1.15), encoded by 1125642.3.191.peg.

Biosynthesis of siderophore group nonribosomal peptides
- Water + Isochorismate => 2,3-Dihydro-2,3-dihydroxybenzoate + Pyruvate in the cytosol. isochorismatase (EC 3.3.2.1), encoded by ECP030186713_RS03550.
- 2,3-Dihydro-2,3-dihydroxybenzoate + Nicotinamide adenine dinucleotide <=> 2,3-Dihydroxybenzoate + proton + Nicotinamide adenine dinucleotide - reduced in the cytosol. 2,3-dihydro-2,3-dihydroxybenzoate dehydrogenase (EC 1.3.1.28), encoded by ECP030186713_RS03555.

Nucleotide sugar metabolism
- dTTP + D-Glucose 1-phosphate + proton => dTDP-glucose(2-) + Diphosphate in the cytosol. Glucose-1-Phosphate Thymidylyltransferase (EC 2.7.7.24), encoded by ECP030186713_RS11770 or ECP030186713_RS02505 or ECP030186713_RS21770.
- dTDP-glucose(2-) => dTDP-4-dehydro-6-deoxy-alpha-D-glucose(2-) + Water in the cytosol. DTDPglucose 4, 6-Dehydratase (EC 4.2.1.46), encoded by ECP030186713_RS21765 or ECP030186713_RS11780.

Heparan sulfate degradation
- Water + Lactulose => D-Fructose + D-Galactose in the cytosol. B-galactosidase (Lactulose), encoded by 1125642.3.458_12.peg.

tRNA Charging
- L-Glutamyl-tRNA(Glu) + proton + Nicotinamide adenine dinucleotide phosphate - reduced => L-Glutamate 1-semialdehyde + Nicotinamide adenine dinucleotide phosphate + tRNA (Glu) in the cytosol. glutamyl-tRNA reductase (EC 1.2.1.70), encoded by ECP030186713_RS07175.
- ATP + L-glutamate + tRNA (Glu) => AMP + L-Glutamyl-tRNA(Glu) + Diphosphate in the cytosol. Glutamyl-tRNA synthetase (EC 6.1.1.17), encoded by ECP030186713_RS13625.

Miscellaneous
- Carbon dioxide + Water <=> proton + Bicarbonate in the cytosol. Carboxylic Acid Dissociation (EC 4.2.1.1), encoded by ECP030186713_RS02335 or ECP030186713_RS00985.

Squalene and cholesterol synthesis
- Isopentenyl diphosphate <=> Dimethylallyl diphosphate in the cytosol. Isopentenyl-Diphosphate D-Isomerase (EC 5.3.3.2), encoded by ECP030186713_RS16130.

Oxidative phosphorylation
- Water + Diphosphate => proton + 2 hydrogenphosphate in the cytosol. Inorganic Diphosphatase (EC 3.6.1.1), encoded by ECP030186713_RS24435.

Lipoate metabolism
- ATP + Lipoate <=> lipoyl-AMP(1-) + Diphosphate in the cytosol. RE1944 (EC 2.3.1.65), encoded by ECP030186713_RS30115 or ECP030186713_RS30110.

Selenoamino acid metabolism
- ATP + Water + Selenide => AMP + hydrogenphosphate + Selenophosphate in the cytosol. Selenophosphate Synthase (EC 2.7.9.3), encoded by ECP030186713_RS10270.

Naphthalene degradation
- Naphthyl-2-methyl-succinic acid + Succinyl-CoA <=> Naphthyl-2-methyl-succinyl-CoA + Succinate in the cytosol. Acetyl-CoA:acetoacetyl-CoA transferase, alpha subunit (EC 2.8.3.8) (EC 2.8.3.-), encoded by (ECP030186713_RS12800 or ECP030186713_RS09910) and (ECP030186713_RS09910 or ECP030186713_RS12795).